De Novo Triacylglycerol Biosynthesis TG(15:0/20:4(8Z,11Z,14Z,17Z)/22:5(4Z,7Z,10Z,13Z,16Z)) (SMP0017529, PW018404)

Organism: Homo sapiens
Category: Metabolic

Summary
A triglyceride (TG, triacylglycerol, TAG, or triacylglyceride) is an ester derived from glycerol and three fatty acids. Triglycerides are the main constituents of body fat in humans and other animals, as well as vegetable fat. They are also present in the blood to enable the bidirectional transference of adipose fat and blood glucose from the liver, and are a major component of human skin oils. (Wikipedia) De novo biosynthesis of triglycerides is also known as the phosphatidic acid pathway, and it is mainly associated with the liver and adipose tissue. All membrane-localized enzymes are coloured dark green in the image. First, dihydroxyacetone phosphate (or glycerone phosphate) from glycolysis is used by the cytosolic enzyme glycerol-3-phosphate dehydrogenase [NAD(+)] to synthesize sn-glycerol 3-phosphate. Second, the mitochondrial outer membrane enzyme glycerol-3-phosphate acyltransferase esterifies an acyl-group to the sn-1 position of sn-glycerol 3-phosphate to form 1-acyl-sn-glycerol 3-phosphate (lysophosphatidic acid or LPA). The next three steps are localized to the endoplasmic reticulum membrane. The enzyme 1-acyl-sn-glycerol-3-phosphate acyltransferase converts LPA into phosphatidic acid (1,2-diacyl-sn-glycerol 3-phosphate) by esterifying an acyl-group to the sn-2 position of the glycerol backbone. Next, magnesium-dependent phosphatidate phosphatase catalyzes the conversion of phosphatidic acid into diacylglycerol. Last, the enzyme diacylglycerol O-acyltransferase synthesizes triacylglycerol from diacylglycerol and a fatty acyl-CoA.

Proteins
Glycerol-3-phosphate acyltransferase 1, mitochondrial (GPAM, Q9HCL2); Glycerol-3-phosphate dehydrogenase [NAD(+)], cytoplasmic (GPD1, P21695); 1-acyl-sn-glycerol-3-phosphate acyltransferase alpha (AGPAT1, Q99943); Diacylglycerol O-acyltransferase 1 (DGAT1, O75907); Phosphatidate phosphatase LPIN1 (LPIN1, Q14693)

Metabolites
Coenzyme A; DG(15:0/20:4(8Z,11Z,14Z,17Z)/0:0); Dihydroxyacetone phosphate; Eicosatetraenoyl-CoA; Glycerol 3-phosphate; Hydrogen Ion; LPA(15:0/0:0); NAD; NADH; Osbondoyl-CoA; PA(15:0/20:4(8Z,11Z,14Z,17Z)); Pentadecanoyl-CoA; Phosphate; TG(15:0/20:4(8Z,11Z,14Z,17Z)/22:5(4Z,7Z,10Z,13Z,16Z)); Water

Steps
1. NADH + Dihydroxyacetone phosphate + Hydrogen Ion => NAD + Glycerol 3-phosphate; enzyme: Glycerol-3-phosphate dehydrogenase [NAD(+)], cytoplasmic (GPD1)
2. Pentadecanoyl-CoA + Glycerol 3-phosphate => Coenzyme A + LPA(15:0/0:0); enzyme: Glycerol-3-phosphate acyltransferase 1, mitochondrial (GPAM)
3. LPA(15:0/0:0) + Eicosatetraenoyl-CoA => Coenzyme A + PA(15:0/20:4(8Z,11Z,14Z,17Z)); enzyme: 1-acyl-sn-glycerol-3-phosphate acyltransferase alpha (AGPAT1)
4. Water + PA(15:0/20:4(8Z,11Z,14Z,17Z)) => DG(15:0/20:4(8Z,11Z,14Z,17Z)/0:0) + Phosphate; enzyme: Phosphatidate phosphatase LPIN1 (LPIN1)
5. DG(15:0/20:4(8Z,11Z,14Z,17Z)/0:0) + Osbondoyl-CoA => Coenzyme A + TG(15:0/20:4(8Z,11Z,14Z,17Z)/22:5(4Z,7Z,10Z,13Z,16Z)); enzyme: Diacylglycerol O-acyltransferase 1 (DGAT1)

Linked pathways
Glycolysis via Dihydroxyacetone phosphate

References
PMID 18238778, PMID 21873652, PMID 16214399, PMID 8944226, PMID 24549054, PMID 7772607, PMID 14702039, PMID 17974005